Cardiolipin Biosynthesis CL(22:5(7Z,10Z,13Z,16Z,19Z)/22:5(7Z,10Z,13Z,16Z,19Z)/14:0/18:2(9Z,12Z)) (SMP0342179)

Organism: Mus musculus
Category: Metabolite Pathway / Metabolic

Description
Cardiolipin (CL) is an important component of the inner mitochondrial membrane where it constitutes about 20% of the total lipid composition. It is essential for the optimal function of numerous enzymes that are involved in mitochondrial energy metabolism (Wikipedia). Cardiolipin biosynthesis occurs mainly in the mitochondria, but there also exists an alternative synthesis route for CDP-diacylglycerol that takes place in the endoplasmic reticulum. This second route may supplement this pathway. All membrane-localized enzymes are coloured dark green in the image. First, dihydroxyacetone phosphate (or glycerone phosphate) from glycolysis is used by the cytosolic enzyme glycerol-3-phosphate dehydrogenase [NAD(+)] to synthesize sn-glycerol 3-phosphate. Second, the mitochondrial outer membrane enzyme glycerol-3-phosphate acyltransferase esterifies an acyl-group to the sn-1 position of sn-glycerol 3-phosphate to form 1-acyl-sn-glycerol 3-phosphate (lysophosphatidic acid or LPA). Third, the enzyme 1-acyl-sn-glycerol-3-phosphate acyltransferase converts LPA into phosphatidic acid (PA or 1,2-diacyl-sn-glycerol 3-phosphate) by esterifying an acyl-group to the sn-2 position of the glycerol backbone. PA is then transferred to the inner mitochondrial membrane to continue cardiolipin synthesis. Fourth, magnesium-dependent phosphatidate cytidylyltransferase catalyzes the conversion of PA into CDP-diacylglycerol. Fifth, CDP-diacylglycerol--glycerol-3-phosphate 3-phosphatidyltransferase synthesizes phosphatidylglycerophosphate (PGP). Sixth, phosphatidylglycerophosphatase and protein-tyrosine phosphatase dephosphorylates PGP to form phosphatidylglycerol (PG). Last, cardiolipin synthase catalyzes the synthesis of cardiolipin by transferring a phosphatidyl group from a second CDP-diacylglycerol to PG. It requires a divalent metal cation cofactor.

References
PMID 3027100, PMID 3755721, PMID 3015943, PMID 1721057, PMID 16682971, PMID 16141072